One subsystem of 211880.31 (emmamglass/PATHGENN), a genome-scale metabolic model of Leptospira interrogans serovar Canicola: 10 reactions and 14 genes.
The model file names no subsystems; reactions are grouped by the subsystem or pathway that their identifiers have in BiGG, VMH, KEGG or MetaCyc, so a group may be only a fragment of its pathway.
The model names genes by KEGG entries, such as lis:LIL_11890. These are probably homologs, not this organism's own genes.

1. Phosphoglucomutase, EC 5.4.2.2, 5.4.2.7
   Ribose 1-phosphate <-> alpha-D-Ribose 5-phosphate  (cytosol)
   Genes: lis:LIL_11890 or salx:SALLE_v1c03860

2. Transketolase, EC 2.2.1.1
   D-Xylulose5-phosphate + alpha-D-Ribose 5-phosphate <-> Glyceraldehyde3-phosphate + Sedoheptulose7-phosphate  (cytosol)
   Genes: lil:LA_1585 or lil:LA_2632 or lil:LA_3219 or lil:LA_1586

3. Transaldolase, EC 2.2.1.2
   Glyceraldehyde3-phosphate + Sedoheptulose7-phosphate <-> D-fructose-6-phosphate + D-Erythrose4-phosphate  (cytosol)
   Genes: lil:LA_2286

4. D-Fructose 6-phosphate:D-glyceraldehyde-3-phosphate glycolaldehyde transferase, EC 2.2.1.1
   D-Xylulose5-phosphate + D-Erythrose4-phosphate <-> Glyceraldehyde3-phosphate + 6-O-phosphonato-beta-D-fructofuranose  (cytosol)
   Genes: lil:LA_1585 or lil:LA_2632 or lil:LA_3219 or lil:LA_1586

5. 5-phosphoribose pyrophosphorylase, EC 2.7.6.1
   ribose-5-phosphate + ATP <-> AMP + H+ + PRPP  (cytosol)
   Genes: lil:LA_3822

6. 6-Phosphogluconolactonase, EC 3.1.1.31
   6-phospho-D-glucono-1-5-lactone + H2O <-> 6-Phospho-D-gluconate + H+  (cytosol)
   Genes: mbah:HYN46_07285

7. D-glucose:ubiquinone oxidoreductase, EC 1.1.5.2
   Q + ALPHA-D-GLUCOSE <-> Gluconolactone + QH2  (cytosol)
   Genes: lby:Lbys_1799 or rba:RB10127

8. 5-phosphoribose isomerase, EC 5.3.1.6
   ribose-5-phosphate <-> D-Ribulose5-phosphate  (cytosol)
   Genes: lil:LA_0369

9. Erythrose-4-Phosphate Epimerase, EC 5.1.3.1
   D-Ribulose5-phosphate <-> D-Xylulose5-phosphate  (cytosol)
   Genes: lic:LIC_11554

10. ATP:(R)-glycerate 2-phosphotransferase, EC 2.7.1.-, 2.7.1.165, 2.7.1.31
   Glycerate + ATP <-> ADP + H+ + 2-Phospho-D-glycerate  (cytosol)
   Genes: lil:LA_2527

Genes: lic:LIC_11554, lil:LA_2286, lis:LIL_11890, salx:SALLE_v1c03860, lil:LA_3822, mbah:HYN46_07285, lil:LA_1585, lil:LA_2632, lil:LA_3219, lil:LA_1586, lby:Lbys_1799, rba:RB10127, lil:LA_0369, lil:LA_2527

Subsystem: Pentose phosphate pathway